anandamide biosynthesis I in an organism or community that the file does not name
Subsystem of 374_genome (pavan-kumar-s/community_modelling), a genome-scale metabolic model of an organism or community that the file does not name. It holds 4 reactions and 1 gene.

1. CDP-choline:1,2-diacyl-sn-glycerol cholinephosphotransferase, EC 2.7.8.2, 2.7.8.16
   CDPcholine + 1,2-Diacyl-sn-glycerol → H+ + CMP + Lecithin  (cytosol)
   Genes: NODE_1_638275_637310

2. CDP-choline:1-alkyl-2-acetylglycerol cholinephosphotransferase, EC 2.7.8.2, 2.7.8.16
   CDPcholine + 1-Alkyl-2-acetyl-sn-glycerol ⇌ H+ + CMP + 2-Acetyl-1-alkyl-sn-glycero-3-phosphocholine  (cytosol)
   Genes: NODE_1_638275_637310

3. CMP-N-trimethyl-2-aminoethylphosphonate:1,2-diacylglycerol cholinephosphotransferase, EC 2.7.8.2, 2.7.8.16
   1,2-Diacyl-sn-glycerol + CMP-2-trimethylaminoethylphosphonate ⇌ H+ + CMP + Diacylglyceryl-2-trimethylaminoethylphosphonate  (cytosol)
   Genes: NODE_1_638275_637310

4. rxn07266, EC 2.7.8.2, 2.7.8.16
   CDPcholine + 1-Alkyl-2-acylglycerol ⇌ H+ + CMP + 1-Radyl-2-acyl-sn-glycero-3-phosphocholine  (cytosol)
   Genes: NODE_1_638275_637310